# Fructoselysine and Psicoselysine Degradation (SMP0667517)

Organism: Pseudomonas aeruginosa
Category: Metabolite Pathway / Metabolic
Propagated by homology from SMP0002063

## Description
Fructosamines are compounds that result from glycation reactions between a sugar and a primary amine, followed by isomerization via the Amadori rearrangement. In fructoselysine degradation, fructoselysine firstly converts to 1-[(5-Amino-5-carboxypentyl)amino]-1-deoxyfructose by protein frlC, and then 1-[(5-Amino-5-carboxypentyl)amino]-1-deoxyfructose is transformed to fructoselysine-6-phosphate by fructoselysine kinase which is powered by ATP. Fructoselysine-6-phosphate finally degrades to β-D-Glucose 6-phosphate and L-lysine by fructoselysine 6-phosphate deglycase.